NA (lgerlin/xfas-metabolic-model): Methionine and cysteine metabolism
Organism: an organism or community that the file does not name
3 reactions and 3 genes.
The model file names no subsystems; reactions are grouped by the subsystem or pathway that their identifiers have in BiGG, VMH, KEGG or MetaCyc, so a group may be only a fragment of its pathway.

1. SHSL1r
   L_Cysteine + O-Succinyl-L-homoserine -> L_Cystathionine + proton H + Succinate  (cytosol)
   Genes: XFCFBP8418_010590

2. AHC
   H2O + S Adenosyl L homocysteine -> Adenosine + L_Homocysteine  (cytosol)
   Genes: XFCFBP8418_024950

3. METSr
   5_Methyltetrahydrofolate + L_Homocysteine -> 5 6 7 8 Tetrahydrofolate + proton H + L_Methionine  (cytosol)
   Genes: XFCFBP8418_020760